One subsystem of Path2Models BMID000000142233, a genome-scale metabolic model of Escherichia coli O150:H5 (strain SE15): 23 reactions and 51 genes.
The model assigns no subsystems; reactions are grouped by the KEGG pathway of their KEGG reaction, so a group may be only a fragment of its pathway. Arrows are two-way because the pipeline did not curate directions.

- H(+) + phosphate + L-selenocysteinyl-tRNA(Sec) <-> selenophosphate + L-seryl-tRNA(Sec) in the intracellular. selenophosphate:L-seryl-tRNASec selenium transferase (EC 2.9.1.1), encoded by ECSF_3427 or MetaCyc_GIA0_3498_MONOMER.
- H(+) + ATP + L-serine + tRNA(Sec) <-> diphosphate(3-) + AMP + L-seryl-tRNA(Sec) in the intracellular. L-serine:tRNASec ligase (AMP-forming) (EC 6.1.1.11), encoded by ECSF_0817 or MetaCyc_GIA0_841_MONOMER.
- ATP + L-glutamate + tRNA(Glu) <-> diphosphate(3-) + AMP + L-glutamyl-tRNA(Glu) in the intracellular. L-glutamate:tRNA(Glu) ligase (AMP-forming) (EC 6.1.1.17, 6.1.1.24), encoded by ECSF_2266 or MetaCyc_GIA0_2308_MONOMER.
- H(+) + diphosphate(3-) + AMP + L-isoleucyl-tRNA(Ile) <-> L-isoleucine zwitterion + ATP + tRNA(Ile) in the intracellular. L-Isoleucine:tRNA(Ile) ligase (AMP-forming) (EC 6.1.1.5), encoded by ECSF_0027 or MetaCyc_GIA0_27_MONOMER.
- H(+) + diphosphate(3-) + AMP + Asn-tRNA(Asn) <-> L-asparagine zwitterion + ATP + tRNA(Asn) in the intracellular. L-Asparagine:tRNA(Asn) ligase (AMP-forming) (EC 6.1.1.22), encoded by ECSF_0851 or MetaCyc_GIA0_875_MONOMER.
- H(+) + diphosphate(3-) + AMP + L-histidyl-tRNA(His) <-> L-histidine zwitterion + ATP + tRNA(His) in the intracellular. L-Histidine:tRNA(His) ligase (AMP-forming) (EC 6.1.1.21), encoded by ECSF_2358 or MetaCyc_GIA0_2404_MONOMER.
- H(+) + diphosphate(3-) + AMP + L-phenylalanyl-tRNA(Phe) <-> ATP + tRNA(Phe) + L-phenylalanine in the intracellular. L-Phenylalanine:tRNA(Ala) ligase (AMP-forming) (EC 6.1.1.20), encoded by ECSF_1574 or ECSF_1575 or MetaCyc_GIA0_1604_MONOMER or MetaCyc_GIA0_1605_MONOMER.
- 2 H(+) + diphosphate(3-) + AMP + Arg-tRNA(Arg) <-> ATP + L-argininium(1+) + tRNA(Arg) in the intracellular. L-Arginine:tRNA(Arg) ligase (AMP-forming) (EC 6.1.1.19), encoded by ECSF_1736 or MetaCyc_GIA0_1766_MONOMER.
- H(+) + diphosphate(3-) + AMP + Gln-tRNA(Gln) <-> ATP + L-glutamine zwitterion + tRNA(Gln) in the intracellular. L-Glutamine:tRNA(Gln) ligase (AMP-forming) (EC 6.1.1.18), encoded by ECSF_0618 or MetaCyc_GIA0_634_MONOMER.
- H(+) + ATP + L-cysteine zwitterion + tRNA(Cys) <-> diphosphate(3-) + AMP + L-cysteinyl-tRNA(Cys) in the intracellular. L-Cysteine:tRNA(Cys) ligase (AMP-forming) (EC 6.1.1.16), encoded by ECSF_0489 or MetaCyc_GIA0_497_MONOMER.
- H(+) + diphosphate(3-) + AMP + glycyl-tRNA(Gly) <-> glycine + ATP + tRNA(Gly) in the intracellular. glycine:tRNA(Gly) ligase (AMP-forming) (EC 6.1.1.14), encoded by ECSF_3393 or ECSF_3394 or MetaCyc_GIA0_3464_MONOMER or MetaCyc_GIA0_3465_MONOMER.
- ATP + L-aspartate(1-) + tRNA(Asp) <-> diphosphate(3-) + AMP + L-aspartyl-tRNA(Asn) in the intracellular. L-Aspartate:tRNA(Asp) ligase (AMP-forming) (EC 6.1.1.12, 6.1.1.23), encoded by ECSF_1726 or MetaCyc_GIA0_1756_MONOMER.
- H(+) + diphosphate(3-) + AMP + L-seryl-tRNA(Ser) <-> ATP + L-serine + tRNA(Ser) in the intracellular. L-Serine:tRNA(Ser) ligase (AMP-forming) (EC 6.1.1.11), encoded by ECSF_0817 or MetaCyc_GIA0_841_MONOMER.
- H(+) + diphosphate(3-) + AMP + Met-tRNA(Met) <-> ATP + L-methionine zwitterion + tRNA(Met) in the intracellular. L-Methionine:tRNAMet ligase (AMP-forming) (EC 6.1.1.10), encoded by ECSF_1996 or MetaCyc_GIA0_2034_MONOMER.
- H(+) + diphosphate(3-) + AMP + L-valyl-tRNA(Val) <-> L-valine zwitterion + ATP + tRNA(Val) in the intracellular. L-Valine:tRNAVal ligase (AMP-forming) (EC 6.1.1.9), encoded by ECSF_4146 or MetaCyc_GIA0_4248_MONOMER.
- H(+) + diphosphate(3-) + AMP + Ala-tRNA(Ala) <-> ATP + L-alanine zwitterion + tRNA(Ala) in the intracellular. L-Alanine:tRNA(Ala) ligase (AMP-forming) (EC 6.1.1.7), encoded by ECSF_2490 or MetaCyc_GIA0_2545_MONOMER.
- H(+) + ATP + L-lysinium(1+) + MNXM95609 <-> diphosphate(3-) + AMP + L-lysyl-tRNA(Lys) in the intracellular. L-Lysine:tRNALys ligase (AMP-forming) (EC 6.1.1.6), encoded by ECSF_2685 or ECSF_4018 or ECSF_4045 or MetaCyc_GIA0_2744_MONOMER or MetaCyc_GIA0_4116_MONOMER or MetaCyc_GIA0_4144_MONOMER.
- H(+) + diphosphate(3-) + AMP + Leu-tRNA(Leu) <-> L-leucine zwitterion + ATP + tRNA(Leu) in the intracellular. L-Leucine:tRNA(Leu) ligase (AMP-forming) (EC 6.1.1.4), encoded by ECSF_0582 or MetaCyc_GIA0_591_MONOMER.
- H(+) + diphosphate(3-) + AMP + L-threonyl-tRNA(Thr) <-> L-threonine zwitterion + ATP + tRNA(Thr) in the intracellular. L-Threonine:tRNA(Thr) ligase (AMP-forming) (EC 6.1.1.3), encoded by ECSF_1579 or MetaCyc_GIA0_1609_MONOMER.
- H(+) + diphosphate(3-) + AMP + L-tryptophyl-tRNA(Trp) <-> ATP + tRNA(Trp) + L-tryptophan zwitterion in the intracellular. L-Tryptophan -tRNA(Trp) ligase (AMP-forming) (EC 6.1.1.2), encoded by ECSF_3205 or MetaCyc_GIA0_3275_MONOMER.
- H(+) + diphosphate(3-) + AMP + L-tyrosyl-tRNA(Tyr) <-> ATP + L-tyrosine zwitterion + tRNA(Tyr) in the intracellular. L-Tyrosine:tRNA(Tyr) ligase (AMP-forming) (EC 6.1.1.1), encoded by ECSF_1500 or MetaCyc_GIA0_1528_MONOMER.
- H(+) + diphosphate(3-) + AMP + L-prolyl-tRNA(Pro) <-> L-proline + ATP + tRNA(Pro) in the intracellular. L-proline:tRNA(Pro) ligase (AMP-forming) (EC 6.1.1.15), encoded by ECSF_0210 or MetaCyc_GIA0_210_MONOMER.
- (6S)-5,6,7,8-tetrahydrofolate + N-formylmethionyl-tRNA(fMet) <-> 10-formyltetrahydrofolate(2-) + Met-tRNA(Met) in the intracellular. 10-Formyltetrahydrofolate:L-methionyl-tRNA N-formyltransferase (EC 2.1.2.9), encoded by ECSF_3112.

Genes: ECSF_3427, MetaCyc_GIA0_3498_MONOMER, ECSF_3112, ECSF_2266, MetaCyc_GIA0_2308_MONOMER, ECSF_0027, MetaCyc_GIA0_27_MONOMER, ECSF_0851, MetaCyc_GIA0_875_MONOMER, ECSF_2358, MetaCyc_GIA0_2404_MONOMER, ECSF_1574, ECSF_1575, MetaCyc_GIA0_1604_MONOMER, MetaCyc_GIA0_1605_MONOMER, ECSF_1736, MetaCyc_GIA0_1766_MONOMER, ECSF_0618, MetaCyc_GIA0_634_MONOMER, ECSF_0489, MetaCyc_GIA0_497_MONOMER, ECSF_3393, ECSF_3394, MetaCyc_GIA0_3464_MONOMER, MetaCyc_GIA0_3465_MONOMER, ECSF_1726, MetaCyc_GIA0_1756_MONOMER, ECSF_0817, MetaCyc_GIA0_841_MONOMER, ECSF_1996, MetaCyc_GIA0_2034_MONOMER, ECSF_4146, MetaCyc_GIA0_4248_MONOMER, ECSF_2490, MetaCyc_GIA0_2545_MONOMER, ECSF_2685, ECSF_4018, ECSF_4045, MetaCyc_GIA0_2744_MONOMER, MetaCyc_GIA0_4116_MONOMER, MetaCyc_GIA0_4144_MONOMER, ECSF_0582, MetaCyc_GIA0_591_MONOMER, ECSF_1579, MetaCyc_GIA0_1609_MONOMER, ECSF_3205, MetaCyc_GIA0_3275_MONOMER, ECSF_1500, MetaCyc_GIA0_1528_MONOMER, ECSF_0210, MetaCyc_GIA0_210_MONOMER

Subsystem: Aminoacyl-tRNA biosynthesis